One subsystem of SRR9222173.asm1 (Gibbons-Lab/2021_microbiome_course_data), a genome-scale metabolic model of an organism or community that the file does not name: 16 reactions and 9 genes.
The model file names no subsystems; reactions are grouped by the subsystem or pathway that their identifiers have in BiGG, VMH, KEGG or MetaCyc, so a group may be only a fragment of its pathway.

1. N-Acetylneuraminate pyruvate-lyase, EC 2.5.1.56
   N-Acetyl-D-mannosamine + H2O + Phosphoenolpyruvate ⇌ N-Acetylneuraminate + Phosphate  (cytosol)

2. Murein polymerizing transglycosylase
   2 Undecaprenyl-diphospho-N-acetylmuramoyl-(N-acetylglucosamine)-L-ala-D-glu-meso-2,6-diaminopimeloyl-D-ala-D-ala [cytosol] → 2 H+ [cytosol] + Two linked disacharide pentapeptide murein units (uncrosslinked, middle of chain) [periplasm] + 2 Undecaprenyl diphosphate [cytosol]
   Genes: k141_13_18 or k141_82_179 or k141_84_16 or (k141_13_18 and k141_76_241) or (k141_76_241 and k141_82_179) or (k141_76_241 and k141_82_360) or (k141_76_241 and k141_84_16)

3. Murein crosslinking transpeptidase 1A:(A2pm->D-ala) (periplasm)
   Two linked disacharide pentapeptide murein units (uncrosslinked, middle of chain) → D-Alanine + Two disacharide linked murein units, pentapeptide crosslinked tetrapeptide (A2pm->D-ala) (middle of chain)  (periplasm)
   Genes: k141_13_18 or k141_76_237 or k141_77_517 or k141_82_360 or k141_84_16 or (k141_13_18 and k141_76_237) or (k141_76_237 and k141_84_16)

4. Murein D,D-carboxypeptidase (murein5px4p) (periplasm), EC 3.4.16.4
   H2O + Two disacharide linked murein units, pentapeptide crosslinked tetrapeptide (A2pm->D-ala) (middle of chain) → D-Alanine + Two disacharide linked murein units, tetrapeptide corsslinked tetrapeptide (A2pm->D-ala) (middle of chain)  (periplasm)
   Genes: k141_48_556

5. Murein L,D-carboxypeptidase (murein5px4p) (periplasm), EC 3.4.17.13
   H2O + Two disacharide linked murein units, pentapeptide crosslinked tetrapeptide (A2pm->D-ala) (middle of chain) → D-Alanyl-D-alanine + Two disacharide linked murein units, tripeptide crosslinked tetrapeptide (A2pm->D-ala) (middle of chain)  (periplasm)
   Genes: k141_82_253

6. Murein crosslinking transpeptidase 1B:(A2pm->A2pm) (periplasm)
   Two linked disacharide pentapeptide murein units (uncrosslinked, middle of chain) → D-Alanyl-D-alanine + Two disacharide linked murein units, pentapeptide corsslinked tripeptide (A2pm->A2pm) (middle of chain)  (periplasm)
   Genes: k141_13_18 or k141_77_517 or k141_82_360 or k141_84_16

7. Murein L,D-carboxypeptidase (murein5px3p) (periplasm), EC 3.4.17.13
   H2O + Two disacharide linked murein units, pentapeptide corsslinked tripeptide (A2pm->A2pm) (middle of chain) → D-Alanyl-D-alanine + Two disacharide linked murein units, tripeptide crosslinked tripeptide (A2pm->A2pm) (middle of chain)  (periplasm)
   Genes: k141_82_253

8. Murein D,D-carboxypeptidase (murein5p5p) (periplasm), EC 3.4.16.4
   H2O + Two linked disacharide pentapeptide murein units (uncrosslinked, middle of chain) → D-Alanine + Two linked disacharide pentapeptide and tetrapeptide murein units (uncrosslinked, middle of chain)  (periplasm)
   Genes: k141_48_556

9. Murein D,D-carboxypeptidase (murein5p4p) (periplasm), EC 3.4.16.4
   H2O + Two linked disacharide pentapeptide and tetrapeptide murein units (uncrosslinked, middle of chain) → D-Alanine + Two linked disacharide tetrapeptide murein units (uncrosslinked, middle of chain)  (periplasm)
   Genes: k141_48_556

10. Murein L,D-carboxypeptidase (murein4p4p) (periplasm), EC 3.4.17.13
   H2O + Two linked disacharide tetrapeptide murein units (uncrosslinked, middle of chain) → D-Alanine + Two linked disacharide tetrapeptide and tripeptide murein units (uncrosslinked, middle of chain)  (periplasm)
   Genes: k141_82_253

11. Murein L,D-carboxypeptidase (murein4p3p) (periplasm), EC 3.4.17.13
   H2O + Two linked disacharide tetrapeptide and tripeptide murein units (uncrosslinked, middle of chain) → D-Alanine + Two linked disacharide tripeptide murein units (uncrosslinked, middle of chain)  (periplasm)
   Genes: k141_82_253

12. Murein L,D-carboxypeptidase (murein5p5p) (periplasm), EC 3.4.17.13
   H2O + Two linked disacharide pentapeptide murein units (uncrosslinked, middle of chain) → D-Alanyl-D-alanine + Two linked disacharide pentapeptide and tripeptide murein units (uncrosslinked, middle of chain)  (periplasm)
   Genes: k141_82_253

13. Murein D,D-carboxypeptidase (murein5p3p) (periplasm), EC 3.4.16.4
   H2O + Two linked disacharide pentapeptide and tripeptide murein units (uncrosslinked, middle of chain) → D-Alanine + Two linked disacharide tetrapeptide and tripeptide murein units (uncrosslinked, middle of chain)  (periplasm)
   Genes: k141_48_556

14. Murein polymerizing transglycosylase 2 (three linked units)
   Two linked disacharide pentapeptide murein units (uncrosslinked, middle of chain) [periplasm] + Undecaprenyl-diphospho-N-acetylmuramoyl-(N-acetylglucosamine)-L-ala-D-glu-meso-2,6-diaminopimeloyl-D-ala-D-ala [cytosol] → H+ [cytosol] + Three linked disacharide pentapeptide murein units (uncrosslinked, middle of chain) [periplasm] + Undecaprenyl diphosphate [cytosol]
   Genes: k141_13_18 or k141_82_179 or k141_82_360 or k141_84_16 or (k141_13_18 and k141_76_241) or (k141_76_241 and k141_82_179) or (k141_76_241 and k141_82_360) or (k141_76_241 and k141_84_16)

15. Murein crosslinking transpeptidase 1A:(A2pm->D-ala) (periplasm)
   Three linked disacharide pentapeptide murein units (uncrosslinked, middle of chain) → 2 D-Alanine + Three disacharide linked murein units (pentapeptide crosslinked tetrapeptide (A2pm->D-ala) tetrapeptide corsslinked tetrapeptide (A2pm->D-ala)) (middle of chain)  (periplasm)
   Genes: k141_13_18 or k141_76_237 or k141_77_517 or k141_82_360 or k141_84_16 or (k141_13_18 and k141_76_237) or (k141_76_237 and k141_84_16)

16. Murein D,D-carboxypeptidase (murein5px4px4p) (periplasm), EC 3.4.16.4
   H2O + Three disacharide linked murein units (pentapeptide crosslinked tetrapeptide (A2pm->D-ala) tetrapeptide corsslinked tetrapeptide (A2pm->D-ala)) (middle of chain) → D-Alanine + Three disacharide linked murein units (tetrapeptide crosslinked tetrapeptide (A2pm->D-ala) & tetrapeptide corsslinked tetrapeptide (A2pm->D-ala)) (middle of chain)  (periplasm)
   Genes: k141_48_556

Genes: k141_13_18, k141_76_237, k141_77_517, k141_82_360, k141_84_16, k141_48_556, k141_82_253, k141_82_179, k141_76_241

Subsystem: Murein Biosynthesis